One subsystem of AGORA2 Streptococcus mutans G123, a genome-scale metabolic model of Streptococcus mutans G123, version 2.01: 6 reactions and 6 genes.

- ATP + myo-inositol 1,3,4,6-tetrakisphosphate(8-) => ADP + H+ + myo-inositol 1,3,4,5,6-pentakisphosphate(10-) in the cytosol. ATP:1D-Myo-Inositol-1, 3, 4, 6-Tetrakisphosphate 5-Phosphotransferase (EC 2.7.1.140), encoded by WP_002277662.1 or SMU61_RS06105 or SMU61_RS07195.
- H2O + myo-inositol hexakisphosphate(12-) <=> myo-inositol 1,3,4,5,6-pentakisphosphate(10-) + phosphate in the cytosol. myo-Inositol-hexakisphosphate 6-phosphohydrolase, encoded by SMU61_RS06380.
- H2O + 1D-myo-inositol 1-phosphate(2-) => myo-inositol + phosphate in the cytosol. Myo-Inositol 1-Phosphatase (EC 3.1.3.25), encoded by SMU61_RS08555.
- H2O + 1D-myo-inositol 3-phosphate(2-) => myo-inositol + phosphate in the cytosol. Myo-Inositol 3-Phosphatase (EC 3.1.3.25), encoded by SMU61_RS08555.
- H2O + 1D-myo-inositol 4-phosphate(2-) => myo-inositol + phosphate in the cytosol. Myo-Inositol 4-Phosphatase (EC 3.1.3.25), encoded by SMU61_RS08555.
- ATP + 1-phosphatidyl-1D-myo-inositol 4-phosphate(3-) <=> ADP + H+ + phosphatidylinositol 4,5-bisphosphate in the cytosol. ATP:1-phosphatidyl-1D-myo-inositol-4-phosphate 5-phosphotransferase, encoded by I6L88_RS05300 [WP_002264792.1].

Subsystem: Inositol phosphate metabolism